lane121s003952_megahit (franciscozorrilla/soil_auxo): genome-scale metabolic model of an organism or community that the file does not name
File lane121s003952_megahit.xml in the GitHub repository franciscozorrilla/soil_auxo.
Description: This model was built with CarveMe version 1.5.1

The model has 1595 reactions, 1092 metabolites and 919 genes. Metabolites by compartment: cytosol 717, extracellular space 192, periplasm 183.
The model file names no subsystems; reactions are grouped by the subsystem or pathway that their identifiers have in BiGG, VMH, KEGG or MetaCyc, so a group may be only a fragment of its pathway.

Subsystems (reactions, genes):
- Exchange and demand reactions: 194, 0
- Transport, Inner Membrane: 147, 83
- Transport: 135, 143
- Nucleotide Salvage Pathway: 95, 60
- Cofactor and Prosthetic Group Biosynthesis: 91, 104
- Alternate Carbon Metabolism: 84, 57
- Transport, Outer Membrane Porin: 78, 1
- Glycerophospholipid metabolism: 75, 15
- Cell Envelope Biosynthesis: 37, 31
- Transport, extracellular: 35, 38
- Membrane Lipid Metabolism: 33, 17
- Arginine and proline metabolism: 30, 39
- Murein Recycling: 29, 12
- Inorganic Ion Transport and Metabolism: 29, 21
- Amino acids and related molecules: 26, 22
- Tyrosine, Tryptophan, and Phenylalanine Metabolism: 21, 21
- Methionine Metabolism: 20, 18
- Valine, leucine, and isoleucine metabolism: 19, 18
- Purine and Pyrimidine Biosynthesis: 19, 20
- Glycolysis / Gluconeogenesis: 19, 31
- Carbohydrates and related molecules: 17, 14
- Nucleotides and nucleic acids: 14, 8
- Oxidative Phosphorylation: 14, 24
- Threonine and Lysine Metabolism: 13, 15
- Lipids: 12, 18
- Cysteine Metabolism: 12, 18
- Histidine metabolism: 12, 13
- Transport, Outer Membrane: 11, 1
- Murein Biosynthesis: 11, 8
- Pyruvate metabolism: 10, 10
- Folate Metabolism: 10, 11
- Amino Acid Metabolism: 10, 2
- Glycine and Serine Metabolism: 10, 13
- Citric Acid Cycle: 9, 14
- Nitrogen metabolism: 9, 3
- Pentose phosphate pathway: 9, 8
- Alanine and Aspartate Metabolism: 7, 16
- Phosphate and sulfur: 7, 1
- Anaplerotic Reactions: 7, 9
- Coenzymes and prosthetic groups: 6, 7
- Membrane bioenergetics: 6, 17
- Valine, leucine and isoleucine degradation: 6, 8
- Fatty Acid Degradation: 5, 9
- Methylglyoxal Metabolism: 5, 6
- Lysine metabolism: 5, 2
- Nucleotide Metabolism: 4, 4
- Starch and sucrose metabolism: 4, 3
- Butanoate metabolism: 4, 5
- Purine metabolism: 4, 4
- Pyrimidine metabolism: 4, 3
- Fatty Acid Metabolism: 4, 0
- Fatty acid synthesis: 4, 10
- Mannan Metabolism: 4, 1
- Xylan Metabolism: 4, 1
- Glutamate metabolism: 4, 4
- Fructose and mannose metabolism: 3, 3
- Propanoate metabolism: 3, 2
- Glycerolipid metabolism: 3, 4
- Glycine, serine and threonine metabolism: 3, 2
- Transport of unknown mechanism: 3, 0
- Reactions with no subsystem: 3, 2
- Fatty acid activation: 3, 4
- Glyoxylate and dicarboxylate metabolism: 3, 3
- Glyoxylate Metabolism: 3, 2
- Central Metabolism: 3, 2
- 1 2 Propanediol Catabolism: 2, 1
- Nucleotides: 2, 1
- Lysine degradation: 2, 0
- Sulfur metabolism: 2, 1
- ATP-driven transport: 2, 6
- Aromatic Compound degradation: 2, 1
- ROS Detoxification: 2, 5
- Alternate Carbon and Nitrogen source, D Amino acids Metabolism: 2, 0
- Folate biosynthesis: 2, 2
- Riboflavin metabolism: 2, 2
- Alternate Carbon and Nitrogen source, Amines and Polyamines Metabolism: 2, 0
- Galactose metabolism: 2, 0
- Glucan Metabolism: 2, 1
- Cofactor and Prosthetic Group Metabolism: 2, 6
- Biomass and maintenance functions: 2, 2
- Ubiquinone and other terpenoid-quinone biosynthesis: 1, 1
- Complex Alcohol Metabolism: 1, 1
- Benzoate degradation: 1, 1
- Lysine biosynthesis: 1, 0
- Carbohydrate Metabolism: 1, 1
- Alternate Carbon, Butanediol Metabolism: 1, 7
- Purine metabolism (De novo): 1, 2
- Redox Metabolism: 1, 1
- Phenylalanine, tyrosine and tryptophan biosynthesis: 1, 2
- Pentose and glucuronate interconversions: 1, 1
- Other Amino Acid Metabolism: 1, 1
- Phenylacetyl-CoA pathway: 1, 2
- Alternate Carbon, Ascorbate and Aldarate Metabolism: 1, 0
- Energy Metabolism: 1, 3
- Methane metabolism: 1, 2
- Iron uptake and metabolism: 1, 0
- PEP-dependent transporter: 1, 0
- One carbon pool by folate: 1, 1
- Glutathione metabolism: 1, 1
- Nitrite metabolism: 1, 1
- Cholesterol metabolism: 1, 0
- Terpenoid backbone biosynthesis: 1, 1
- Fatty acid elongation: 1, 7
- Laminarine Metabolism: 1, 1
- Alternate Carbon: 1, 0
- Inositol Metabolism: 1, 1
- Nicotinate and nicotinamide metabolism: 1, 1
- Channel-type facilitator: 1, 1
- Photorespiration/Glyoxylate Degredation: 1, 1
- TCA cycle: 1, 3
- Glycolysis: 1, 0
- Phenylalanine metabolism: 1, 0
- NAD Metabolism: 1, 2
- Vitamins and Cofactor Biosynthesis: 1, 2
- Aromatic Compounds Degradation, Phenylacetyl CoA Catabolom: 1, 1
- Glycogen and sucrose metabolism: 1, 0
- Alanine, aspartate and glutamate metabolism: 1, 0
- Oxidoreduction of electron transfer metabolites: 1, 1
- FUM transport: 1, 1
- Thiamine metabolism: 1, 2
- Tryptophan metabolism: 1, 2
- Aminosugar metabolism: 1, 1

Biomass reaction Biomass reaction: 0.000223 10-Formyltetrahydrofolate + 0.513689 L-Alanine + 0.000223 S-Adenosyl-L-methionine + 0.295792 L-Arginine + 0.241055 L-Asparagine + 0.241055 L-Aspartate + 54.1248 ATP + 0.005205 Calcium + 0.005205 Chloride + 0.000576 Coenzyme A + 0.0001 Co2+ + 0.133508 CTP + 0.000709 Copper + 0.09158 L-Cysteine + 0.026166 DATP + 0.027017 DCTP + 0.027017 DGTP + 0.026166 DTTP + 0.000223 Flavin adenine dinucleotide oxidized + 0.006715 Fe2+ + 0.007808 Iron (Fe3+) + 0.26316 L-Glutamine + 0.26316 L-Glutamate + 0.612638 Glycine + 0.215096 GTP + 48.6015 H2O + 0.094738 L-Histidine + 0.290529 L-Isoleucine + 0.195193 Potassium + 0.450531 L-Leucine + 0.343161 L-Lysine + 0.153686 L-Methionine + 0.008675 Magnesium + 0.000223 5,10-Methylenetetrahydrofolate + 0.000691 Manganese + 0.0001 Menaquinol 8 + 0.001831 Nicotinamide adenine dinucleotide + 0.000447 Nicotinamide adenine dinucleotide phosphate + 0.185265 L-Phenylalanine + 0.221055 L-Proline + 0.000223 Pyridoxal 5'-phosphate + 0.000223 Riboflavin C17H20N4O6 + 0.215792 L-Serine + 0.004338 Sulfate + 0.000223 5,6,7,8-Tetrahydrofolate + 0.000223 Thiamine diphosphate + 0.253687 L-Threonine + 0.056843 L-Tryptophan + 0.137896 L-Tyrosine + 0.1 Undecaprenyl-diphospho-N-acetylmuramoyl-(N-acetylglucosamine)-L-ala-D-glu-meso-2,6-diaminopimeloyl-D-ala-D-ala + 0.144104 UTP + 0.423162 L-Valine + 0.000341 Zinc => 53.95 ADP + 53.95 H+ + 53.9457 Phosphate + 0.773903 Diphosphate